Biotin metabolism in an organism or community that the file does not name
Subsystem of Model Exported from COBRA Toolbox (emilpaulitz/PCM), a genome-scale metabolic model of an organism or community that the file does not name. It holds 3 reactions and 2 genes.

- L-Alanine + Pimeloyl-CoA -> CoA + CO2, carbon dioxide + 4 H+, proton + 8-Amino-7-oxononanoate in the chloroplast. pimeloyl-CoA:L-alanine C-carboxyhexanoyltransferase (decarboxylating) (EC 2.3.1.47), no gene assigned. Evidence and GPR from Uniprot or BRENDA
- S-Adenosylmethionine + 8-Amino-7-oxononanoate <-> S-Adenosyl-4-methylthio-2-oxobutanoate + 7,8-Diaminononanoate in the chloroplast. S-adenosyl-L-methionine:8-amino-7-oxononanoate aminotransferase (EC 2.6.1.62), encoded by Potri.006G170400 or Potri.018G095601. Evidence and GPR from Uniprot or BRENDA
- Adenosine 5-triphosphate + CO2, carbon dioxide + 7,8-Diaminononanoate -> Adenosine 5-diphosphate + Orthophosphate + 2 H+, proton + Dethiobiotin in the chloroplast. 7,8-diaminononanoate:carbon-dioxide cyclo-ligase (EC 6.3.3.3), encoded by Potri.006G170400 or Potri.018G095601. Evidence and GPR from Uniprot or BRENDA